# Metabolic pathways - Marinobacter nauticus ATCC 49840 (part 1 of 8)
KEGG pathway mhc01100
Organism: Marinobacter nauticus ATCC 49840 (Prokaryotes > Bacteria > other Gammaproteobacteria > Marinobacter)
Derived from the reference map by orthology, which does not show that the pathway is active here.
Class: Pathway map

Fatty acid biosynthesis, elongation (module M00083, complete in this genome)
(1) Acetyl-[acyl-carrier protein] + Malonyl-[acyl-carrier protein] <=> Acetoacetyl-[acp]. Acetyl-[acyl-carrier protein] + Malonyl-[acyl-carrier protein] <=> Acetoacetyl-[acp] + CO2 + Acyl-carrier protein (R04355, EC 2.3.1.179, 2.3.1.41). Catalysed by 3-oxoacyl-[acyl-carrier-protein] synthase I: fabB (MARHY3087); 3-oxoacyl-[acyl-carrier-protein] synthase II: fabF (MARHY1438).
(2) Acetoacetyl-[acp] <=> (3R)-3-Hydroxybutanoyl-[acyl-carrier protein]. (3R)-3-Hydroxybutanoyl-[acyl-carrier protein] + NADP+ <=> Acetoacetyl-[acp] + NADPH + H+ (R04533, EC 1.1.1.100). Catalysed by 3-oxoacyl-[acyl-carrier protein] reductase: MARHY1267, MARHY1285, fabG (MARHY1436).
(3) (3R)-3-Hydroxybutanoyl-[acyl-carrier protein] <=> But-2-enoyl-[acyl-carrier protein]. (3R)-3-Hydroxybutanoyl-[acyl-carrier protein] <=> But-2-enoyl-[acyl-carrier protein] + H2O (R04428, EC 4.2.1.59). Catalysed by 3-hydroxyacyl-[acyl-carrier protein] dehydratase / trans-2-decenoyl-[acyl-carrier protein] isomerase: fabA (MARHY3086); 3-hydroxyacyl-[acyl-carrier-protein] dehydratase: fabZ (MARHY2462).
(4) But-2-enoyl-[acyl-carrier protein] <=> Butyryl-[acp]. Butyryl-[acp] + NAD+ <=> But-2-enoyl-[acyl-carrier protein] + NADH + H+ (R04429, EC 1.3.1.9). Catalysed by enoyl-[acyl-carrier protein] reductase I: fabI (MARHY1744). Alternatively: Butyryl-[acp] + NADP+ <=> But-2-enoyl-[acyl-carrier protein] + NADPH + H+ (R04430, EC 1.3.1.10). Catalysed by enoyl-[acyl-carrier protein] reductase I: fabI.
(5) Butyryl-[acp] + Malonyl-[acyl-carrier protein] <=> 3-Oxohexanoyl-[acp]. Butyryl-[acp] + Malonyl-[acyl-carrier protein] <=> 3-Oxohexanoyl-[acp] + CO2 + Acyl-carrier protein (R04952, EC 2.3.1.179, 2.3.1.41). Catalysed by 3-oxoacyl-[acyl-carrier-protein] synthase I: fabB; 3-oxoacyl-[acyl-carrier-protein] synthase II: fabF.
(6) 3-Oxohexanoyl-[acp] <=> (3R)-3-Hydroxyhexanoyl-[acyl-carrier protein]. (3R)-3-Hydroxyhexanoyl-[acyl-carrier protein] + NADP+ <=> 3-Oxohexanoyl-[acp] + NADPH + H+ (R04953, EC 1.1.1.100). Catalysed by 3-oxoacyl-[acyl-carrier protein] reductase: MARHY1267, MARHY1285, fabG.
(7) (3R)-3-Hydroxyhexanoyl-[acyl-carrier protein] <=> trans-Hex-2-enoyl-[acp]. (3R)-3-Hydroxyhexanoyl-[acyl-carrier protein] <=> trans-Hex-2-enoyl-[acp] + H2O (R04954, EC 4.2.1.59). Catalysed by 3-hydroxyacyl-[acyl-carrier protein] dehydratase / trans-2-decenoyl-[acyl-carrier protein] isomerase: fabA; 3-hydroxyacyl-[acyl-carrier-protein] dehydratase: fabZ.
(8) trans-Hex-2-enoyl-[acp] <=> Hexanoyl-[acp]. Hexanoyl-[acp] + NAD+ <=> trans-Hex-2-enoyl-[acp] + NADH + H+ (R04955, EC 1.3.1.9). Catalysed by enoyl-[acyl-carrier protein] reductase I: fabI. Alternatively: Hexanoyl-[acp] + NADP+ <=> trans-Hex-2-enoyl-[acp] + NADPH + H+ (R04956, EC 1.3.1.10). Catalysed by enoyl-[acyl-carrier protein] reductase I: fabI.
(9) Hexanoyl-[acp] + Malonyl-[acyl-carrier protein] <=> 3-Oxooctanoyl-[acp]. Hexanoyl-[acp] + Malonyl-[acyl-carrier protein] <=> 3-Oxooctanoyl-[acp] + CO2 + Acyl-carrier protein (R04957, EC 2.3.1.179, 2.3.1.41). Catalysed by 3-oxoacyl-[acyl-carrier-protein] synthase I: fabB; 3-oxoacyl-[acyl-carrier-protein] synthase II: fabF.
(10) 3-Oxooctanoyl-[acp] <=> (3R)-3-Hydroxyoctanoyl-[acyl-carrier protein]. (3R)-3-Hydroxyoctanoyl-[acyl-carrier protein] + NADP+ <=> 3-Oxooctanoyl-[acp] + NADPH + H+ (R04536, EC 1.1.1.100). Catalysed by 3-oxoacyl-[acyl-carrier protein] reductase: MARHY1267, MARHY1285, fabG.
(11) (3R)-3-Hydroxyoctanoyl-[acyl-carrier protein] <=> trans-Oct-2-enoyl-[acp]. (3R)-3-Hydroxyoctanoyl-[acyl-carrier protein] <=> trans-Oct-2-enoyl-[acp] + H2O (R04537, EC 4.2.1.59). Catalysed by 3-hydroxyacyl-[acyl-carrier protein] dehydratase / trans-2-decenoyl-[acyl-carrier protein] isomerase: fabA; 3-hydroxyacyl-[acyl-carrier-protein] dehydratase: fabZ.
(12) trans-Oct-2-enoyl-[acp] <=> Octanoyl-[acp]. Octanoyl-[acp] + NAD+ <=> trans-Oct-2-enoyl-[acp] + NADH + H+ (R04958, EC 1.3.1.9). Catalysed by enoyl-[acyl-carrier protein] reductase I: fabI. Alternatively: Octanoyl-[acp] + NADP+ <=> trans-Oct-2-enoyl-[acp] + NADPH + H+ (R04959, EC 1.3.1.10). Catalysed by enoyl-[acyl-carrier protein] reductase I: fabI.
(13) Octanoyl-[acp] + Malonyl-[acyl-carrier protein] <=> 3-Oxodecanoyl-[acp]. Octanoyl-[acp] + Malonyl-[acyl-carrier protein] <=> 3-Oxodecanoyl-[acp] + CO2 + Acyl-carrier protein (R04960, EC 2.3.1.179, 2.3.1.41). Catalysed by 3-oxoacyl-[acyl-carrier-protein] synthase I: fabB; 3-oxoacyl-[acyl-carrier-protein] synthase II: fabF.
(14) 3-Oxodecanoyl-[acp] <=> (3R)-3-Hydroxydecanoyl-[acyl-carrier protein]. (3R)-3-Hydroxydecanoyl-[acyl-carrier protein] + NADP+ <=> 3-Oxodecanoyl-[acp] + NADPH (R04534, EC 1.1.1.100). Catalysed by 3-oxoacyl-[acyl-carrier protein] reductase: MARHY1267, MARHY1285, fabG.
(15) (3R)-3-Hydroxydecanoyl-[acyl-carrier protein] <=> trans-Dec-2-enoyl-[acp]. (3R)-3-Hydroxydecanoyl-[acyl-carrier protein] <=> trans-Dec-2-enoyl-[acp] + H2O (R04535, EC 4.2.1.59). Catalysed by 3-hydroxyacyl-[acyl-carrier protein] dehydratase / trans-2-decenoyl-[acyl-carrier protein] isomerase: fabA; 3-hydroxyacyl-[acyl-carrier-protein] dehydratase: fabZ.
(16) trans-Dec-2-enoyl-[acp] <=> Decanoyl-[acp]. Decanoyl-[acp] + NAD+ <=> trans-Dec-2-enoyl-[acp] + NADH + H+ (R04961, EC 1.3.1.9). Catalysed by enoyl-[acyl-carrier protein] reductase I: fabI. Alternatively: Decanoyl-[acp] + NADP+ <=> trans-Dec-2-enoyl-[acp] + NADPH + H+ (R04962, EC 1.3.1.10). Catalysed by enoyl-[acyl-carrier protein] reductase I: fabI.
(17) Decanoyl-[acp] + Malonyl-[acyl-carrier protein] <=> 3-Oxododecanoyl-[acp]. Decanoyl-[acp] + Malonyl-[acyl-carrier protein] <=> 3-Oxododecanoyl-[acp] + CO2 + Acyl-carrier protein (R04963, EC 2.3.1.179, 2.3.1.41). Catalysed by 3-oxoacyl-[acyl-carrier-protein] synthase I: fabB; 3-oxoacyl-[acyl-carrier-protein] synthase II: fabF.
(18) 3-Oxododecanoyl-[acp] <=> (3R)-3-Hydroxydodecanoyl-[acyl-carrier protein]. (3R)-3-Hydroxydodecanoyl-[acyl-carrier protein] + NADP+ <=> 3-Oxododecanoyl-[acp] + NADPH + H+ (R04964, EC 1.1.1.100). Catalysed by 3-oxoacyl-[acyl-carrier protein] reductase: MARHY1267, MARHY1285, fabG.
(19) (3R)-3-Hydroxydodecanoyl-[acyl-carrier protein] <=> trans-Dodec-2-enoyl-[acp]. (3R)-3-Hydroxydodecanoyl-[acyl-carrier protein] <=> trans-Dodec-2-enoyl-[acp] + H2O (R04965, EC 4.2.1.59). Catalysed by 3-hydroxyacyl-[acyl-carrier protein] dehydratase / trans-2-decenoyl-[acyl-carrier protein] isomerase: fabA; 3-hydroxyacyl-[acyl-carrier-protein] dehydratase: fabZ.
(20) trans-Dodec-2-enoyl-[acp] <=> Dodecanoyl-[acyl-carrier protein]. Dodecanoyl-[acyl-carrier protein] + NAD+ <=> trans-Dodec-2-enoyl-[acp] + NADH + H+ (R04724, EC 1.3.1.9). Catalysed by enoyl-[acyl-carrier protein] reductase I: fabI. Alternatively: Dodecanoyl-[acyl-carrier protein] + NADP+ <=> trans-Dodec-2-enoyl-[acp] + NADPH + H+ (R04725, EC 1.3.1.10). Catalysed by enoyl-[acyl-carrier protein] reductase I: fabI.
(21) Dodecanoyl-[acyl-carrier protein] + Malonyl-[acyl-carrier protein] <=> 3-Oxotetradecanoyl-[acp]. Dodecanoyl-[acyl-carrier protein] + Malonyl-[acyl-carrier protein] <=> 3-Oxotetradecanoyl-[acp] + CO2 + Acyl-carrier protein (R04726, EC 2.3.1.179, 2.3.1.41). Catalysed by 3-oxoacyl-[acyl-carrier-protein] synthase I: fabB; 3-oxoacyl-[acyl-carrier-protein] synthase II: fabF.
(22) 3-Oxotetradecanoyl-[acp] <=> (3R)-3-Hydroxytetradecanoyl-[acyl-carrier protein]. (3R)-3-Hydroxytetradecanoyl-[acyl-carrier protein] + NADP+ <=> 3-Oxotetradecanoyl-[acp] + NADPH + H+ (R04566, EC 1.1.1.100). Catalysed by 3-oxoacyl-[acyl-carrier protein] reductase: MARHY1267, MARHY1285, fabG.
(23) (3R)-3-Hydroxytetradecanoyl-[acyl-carrier protein] <=> trans-Tetradec-2-enoyl-[acp]. (3R)-3-Hydroxytetradecanoyl-[acyl-carrier protein] <=> trans-Tetradec-2-enoyl-[acp] + H2O (R04568, EC 4.2.1.59). Catalysed by 3-hydroxyacyl-[acyl-carrier protein] dehydratase / trans-2-decenoyl-[acyl-carrier protein] isomerase: fabA; 3-hydroxyacyl-[acyl-carrier-protein] dehydratase: fabZ.
(24) trans-Tetradec-2-enoyl-[acp] <=> Tetradecanoyl-[acp]. Tetradecanoyl-[acp] + NAD+ <=> trans-Tetradec-2-enoyl-[acp] + NADH + H+ (R04966, EC 1.3.1.9). Catalysed by enoyl-[acyl-carrier protein] reductase I: fabI. Alternatively: Tetradecanoyl-[acp] + NADP+ <=> trans-Tetradec-2-enoyl-[acp] + NADPH + H+ (R04967, EC 1.3.1.10). Catalysed by enoyl-[acyl-carrier protein] reductase I: fabI.
(25) Tetradecanoyl-[acp] + Malonyl-[acyl-carrier protein] <=> 3-Oxohexadecanoyl-[acp]. Tetradecanoyl-[acp] + Malonyl-[acyl-carrier protein] <=> 3-Oxohexadecanoyl-[acp] + CO2 + Acyl-carrier protein (R04968, EC 2.3.1.179, 2.3.1.41). Catalysed by 3-oxoacyl-[acyl-carrier-protein] synthase I: fabB; 3-oxoacyl-[acyl-carrier-protein] synthase II: fabF.
(26) 3-Oxohexadecanoyl-[acp] <=> (3R)-3-Hydroxypalmitoyl-[acyl-carrier protein]. (3R)-3-Hydroxypalmitoyl-[acyl-carrier protein] + NADP+ <=> 3-Oxohexadecanoyl-[acp] + NADPH + H+ (R04543, EC 1.1.1.100). Catalysed by 3-oxoacyl-[acyl-carrier protein] reductase: MARHY1267, MARHY1285, fabG.
(27) (3R)-3-Hydroxypalmitoyl-[acyl-carrier protein] <=> trans-Hexadec-2-enoyl-[acp]. (3R)-3-Hydroxypalmitoyl-[acyl-carrier protein] <=> trans-Hexadec-2-enoyl-[acp] + H2O (R04544, EC 4.2.1.59). Catalysed by 3-hydroxyacyl-[acyl-carrier protein] dehydratase / trans-2-decenoyl-[acyl-carrier protein] isomerase: fabA; 3-hydroxyacyl-[acyl-carrier-protein] dehydratase: fabZ.
(28) trans-Hexadec-2-enoyl-[acp] <=> Hexadecanoyl-[acp]. Hexadecanoyl-[acp] + NAD+ <=> trans-Hexadec-2-enoyl-[acp] + NADH + H+ (R04969, EC 1.3.1.9). Catalysed by enoyl-[acyl-carrier protein] reductase I: fabI. Alternatively: Hexadecanoyl-[acp] + NADP+ <=> trans-Hexadec-2-enoyl-[acp] + NADPH + H+ (R04970, EC 1.3.1.10). Catalysed by enoyl-[acyl-carrier protein] reductase I: fabI.

beta-Oxidation (module M00087, complete in this genome)
(1) Palmitoyl-CoA <=> trans-Hexadec-2-enoyl-CoA. Palmitoyl-CoA + FAD <=> trans-Hexadec-2-enoyl-CoA + FADH2 (R01279, EC 1.3.8.7, 1.3.8.8, 1.3.99.-). Catalysed by acyl-CoA dehydrogenase: MARHY1022, acdA (MARHY3319); long-chain-acyl-CoA dehydrogenase: fadE (MARHY0848), fadE (MARHY1169); acyl-CoA dehydrogenase: fadE (MARHY3520), fadE (MARHY3740).
(2) trans-Hexadec-2-enoyl-CoA <=> (S)-3-Hydroxyhexadecanoyl-CoA. (S)-3-Hydroxyhexadecanoyl-CoA <=> trans-Hexadec-2-enoyl-CoA + H2O (R04738, EC 4.2.1.17). Catalysed by 3-hydroxyacyl-CoA dehydrogenase / enoyl-CoA hydratase / 3-hydroxybutyryl-CoA epimerase: fadJ (MARHY2411); 3-hydroxyacyl-CoA dehydrogenase / enoyl-CoA hydratase / 3-hydroxybutyryl-CoA epimerase / enoyl-CoA isomerase: fadB (MARHY2136).
(3) (S)-3-Hydroxyhexadecanoyl-CoA <=> 3-Oxopalmitoyl-CoA. (S)-3-Hydroxyhexadecanoyl-CoA + NAD+ <=> 3-Oxopalmitoyl-CoA + NADH + H+ (R04737, EC 1.1.1.35). Catalysed by 3-hydroxyacyl-CoA dehydrogenase / enoyl-CoA hydratase / 3-hydroxybutyryl-CoA epimerase: fadJ; 3-hydroxyacyl-CoA dehydrogenase / enoyl-CoA hydratase / 3-hydroxybutyryl-CoA epimerase / enoyl-CoA isomerase: fadB; 3-hydroxyacyl-CoA dehydrogenase: fadB (MARHY2087).
(4) 3-Oxopalmitoyl-CoA <=> Tetradecanoyl-CoA + Acetyl-CoA. Tetradecanoyl-CoA + Acetyl-CoA <=> CoA + 3-Oxopalmitoyl-CoA (R03991, EC 2.3.1.16). Catalysed by acetyl-CoA acyltransferase: fadA (MARHY2135).
(5) Tetradecanoyl-CoA <=> trans-Tetradec-2-enoyl-CoA. Tetradecanoyl-CoA + FAD <=> trans-Tetradec-2-enoyl-CoA + FADH2 (R03990, EC 1.3.8.7, 1.3.8.8, 1.3.99.-). Catalysed by acyl-CoA dehydrogenase: MARHY1022, acdA; long-chain-acyl-CoA dehydrogenase: fadE; acyl-CoA dehydrogenase: fadE.
(6) trans-Tetradec-2-enoyl-CoA <=> (S)-3-Hydroxytetradecanoyl-CoA. (S)-3-Hydroxytetradecanoyl-CoA <=> trans-Tetradec-2-enoyl-CoA + H2O (R04740, EC 4.2.1.17). Catalysed by 3-hydroxyacyl-CoA dehydrogenase / enoyl-CoA hydratase / 3-hydroxybutyryl-CoA epimerase: fadJ; 3-hydroxyacyl-CoA dehydrogenase / enoyl-CoA hydratase / 3-hydroxybutyryl-CoA epimerase / enoyl-CoA isomerase: fadB.
(7) (S)-3-Hydroxytetradecanoyl-CoA <=> 3-Oxotetradecanoyl-CoA. (S)-3-Hydroxytetradecanoyl-CoA + NAD+ <=> 3-Oxotetradecanoyl-CoA + NADH (R04739, EC 1.1.1.35). Catalysed by 3-hydroxyacyl-CoA dehydrogenase / enoyl-CoA hydratase / 3-hydroxybutyryl-CoA epimerase: fadJ; 3-hydroxyacyl-CoA dehydrogenase / enoyl-CoA hydratase / 3-hydroxybutyryl-CoA epimerase / enoyl-CoA isomerase: fadB; 3-hydroxyacyl-CoA dehydrogenase: fadB.
(8) 3-Oxotetradecanoyl-CoA <=> Lauroyl-CoA + Acetyl-CoA. Lauroyl-CoA + Acetyl-CoA <=> CoA + 3-Oxotetradecanoyl-CoA (R03858, EC 2.3.1.16). Catalysed by acetyl-CoA acyltransferase: fadA.
(9) Lauroyl-CoA <=> 2-trans-Dodecenoyl-CoA. Lauroyl-CoA + FAD <=> 2-trans-Dodecenoyl-CoA + FADH2 (R03857, EC 1.3.8.7, 1.3.8.8, 1.3.99.-). Catalysed by acyl-CoA dehydrogenase: MARHY1022, acdA; long-chain-acyl-CoA dehydrogenase: fadE; acyl-CoA dehydrogenase: fadE.
(10) 2-trans-Dodecenoyl-CoA <=> (S)-3-Hydroxydodecanoyl-CoA. (S)-3-Hydroxydodecanoyl-CoA <=> 2-trans-Dodecenoyl-CoA + H2O (R04170, EC 4.2.1.17). Catalysed by 3-hydroxyacyl-CoA dehydrogenase / enoyl-CoA hydratase / 3-hydroxybutyryl-CoA epimerase: fadJ; 3-hydroxyacyl-CoA dehydrogenase / enoyl-CoA hydratase / 3-hydroxybutyryl-CoA epimerase / enoyl-CoA isomerase: fadB.
(11) (S)-3-Hydroxydodecanoyl-CoA <=> 3-Oxododecanoyl-CoA. (S)-3-Hydroxydodecanoyl-CoA + NAD+ <=> 3-Oxododecanoyl-CoA + NADH + H+ (R04741, EC 1.1.1.35). Catalysed by 3-hydroxyacyl-CoA dehydrogenase / enoyl-CoA hydratase / 3-hydroxybutyryl-CoA epimerase: fadJ; 3-hydroxyacyl-CoA dehydrogenase / enoyl-CoA hydratase / 3-hydroxybutyryl-CoA epimerase / enoyl-CoA isomerase: fadB; 3-hydroxyacyl-CoA dehydrogenase: fadB.
(12) 3-Oxododecanoyl-CoA <=> Decanoyl-CoA + Acetyl-CoA. Decanoyl-CoA + Acetyl-CoA <=> CoA + 3-Oxododecanoyl-CoA (R04742, EC 2.3.1.16). Catalysed by acetyl-CoA acyltransferase: fadA.
(13) Decanoyl-CoA <=> trans-Dec-2-enoyl-CoA. Decanoyl-CoA + FAD <=> trans-Dec-2-enoyl-CoA + FADH2 (R04754, EC 1.3.8.7, 1.3.8.8, 1.3.99.-). Catalysed by acyl-CoA dehydrogenase: MARHY1022, acdA; long-chain-acyl-CoA dehydrogenase: fadE; acyl-CoA dehydrogenase: fadE.
(14) trans-Dec-2-enoyl-CoA <=> (S)-Hydroxydecanoyl-CoA. (S)-Hydroxydecanoyl-CoA <=> trans-Dec-2-enoyl-CoA + H2O (R04744, EC 4.2.1.17). Catalysed by 3-hydroxyacyl-CoA dehydrogenase / enoyl-CoA hydratase / 3-hydroxybutyryl-CoA epimerase: fadJ; 3-hydroxyacyl-CoA dehydrogenase / enoyl-CoA hydratase / 3-hydroxybutyryl-CoA epimerase / enoyl-CoA isomerase: fadB.
(15) (S)-Hydroxydecanoyl-CoA <=> 3-Oxodecanoyl-CoA. (S)-Hydroxydecanoyl-CoA + NAD+ <=> 3-Oxodecanoyl-CoA + NADH + H+ (R04743, EC 1.1.1.35). Catalysed by 3-hydroxyacyl-CoA dehydrogenase: fadB.
(16) 3-Oxodecanoyl-CoA <=> Octanoyl-CoA + Acetyl-CoA. Octanoyl-CoA + Acetyl-CoA <=> CoA + 3-Oxodecanoyl-CoA (R03778, EC 2.3.1.16). Catalysed by acetyl-CoA acyltransferase: fadA.
(17) Octanoyl-CoA <=> trans-Oct-2-enoyl-CoA. Octanoyl-CoA + FAD <=> trans-Oct-2-enoyl-CoA + FADH2 (R03777, EC 1.3.8.7, 1.3.8.8, 1.3.99.-). Catalysed by acyl-CoA dehydrogenase: MARHY1022, acdA; long-chain-acyl-CoA dehydrogenase: fadE; acyl-CoA dehydrogenase: fadE.
(18) trans-Oct-2-enoyl-CoA <=> (S)-3-Hydroxyoctanoyl-CoA. (S)-3-Hydroxyoctanoyl-CoA <=> trans-Oct-2-enoyl-CoA + H2O (R04746, EC 4.2.1.17). Catalysed by 3-hydroxyacyl-CoA dehydrogenase / enoyl-CoA hydratase / 3-hydroxybutyryl-CoA epimerase: fadJ; 3-hydroxyacyl-CoA dehydrogenase / enoyl-CoA hydratase / 3-hydroxybutyryl-CoA epimerase / enoyl-CoA isomerase: fadB.
(19) (S)-3-Hydroxyoctanoyl-CoA <=> 3-Oxooctanoyl-CoA. (S)-3-Hydroxyoctanoyl-CoA + NAD+ <=> 3-Oxooctanoyl-CoA + NADH + H+ (R04745, EC 1.1.1.35). Catalysed by 3-hydroxyacyl-CoA dehydrogenase / enoyl-CoA hydratase / 3-hydroxybutyryl-CoA epimerase: fadJ; 3-hydroxyacyl-CoA dehydrogenase / enoyl-CoA hydratase / 3-hydroxybutyryl-CoA epimerase / enoyl-CoA isomerase: fadB; 3-hydroxyacyl-CoA dehydrogenase: fadB.
(20) 3-Oxooctanoyl-CoA <=> Hexanoyl-CoA + Acetyl-CoA. Hexanoyl-CoA + Acetyl-CoA <=> CoA + 3-Oxooctanoyl-CoA (R04747, EC 2.3.1.16). Catalysed by acetyl-CoA acyltransferase: fadA.
(21) Hexanoyl-CoA <=> trans-Hex-2-enoyl-CoA. Hexanoyl-CoA + FAD <=> trans-Hex-2-enoyl-CoA + FADH2 (R04751, EC 1.3.8.7, 1.3.8.8, 1.3.99.-). Catalysed by acyl-CoA dehydrogenase: MARHY1022, acdA; long-chain-acyl-CoA dehydrogenase: fadE; acyl-CoA dehydrogenase: fadE.
(22) trans-Hex-2-enoyl-CoA <=> (S)-Hydroxyhexanoyl-CoA. (S)-Hydroxyhexanoyl-CoA <=> trans-Hex-2-enoyl-CoA + H2O (R04749, EC 4.2.1.17). Catalysed by 3-hydroxyacyl-CoA dehydrogenase / enoyl-CoA hydratase / 3-hydroxybutyryl-CoA epimerase: fadJ; 3-hydroxyacyl-CoA dehydrogenase / enoyl-CoA hydratase / 3-hydroxybutyryl-CoA epimerase / enoyl-CoA isomerase: fadB.
(23) (S)-Hydroxyhexanoyl-CoA <=> 3-Oxohexanoyl-CoA. (S)-Hydroxyhexanoyl-CoA + NAD+ <=> 3-Oxohexanoyl-CoA + NADH + H+ (R04748, EC 1.1.1.35). Catalysed by 3-hydroxyacyl-CoA dehydrogenase / enoyl-CoA hydratase / 3-hydroxybutyryl-CoA epimerase: fadJ; 3-hydroxyacyl-CoA dehydrogenase / enoyl-CoA hydratase / 3-hydroxybutyryl-CoA epimerase / enoyl-CoA isomerase: fadB; 3-hydroxyacyl-CoA dehydrogenase: fadB.
(24) 3-Oxohexanoyl-CoA <=> Butanoyl-CoA + Acetyl-CoA. Acetyl-CoA + Butanoyl-CoA <=> CoA + 3-Oxohexanoyl-CoA (R01177, EC 2.3.1.16, 2.3.1.9). Catalysed by acetyl-CoA C-acetyltransferase: thlA (MARHY1170), yfcY (MARHY1286), paaJ (MARHY2410), atoB (MARHY2580), phbA (MARHY3102); acetyl-CoA acyltransferase: fadA.
(25) Butanoyl-CoA <=> Crotonoyl-CoA. Butanoyl-CoA + FAD <=> FADH2 + Crotonoyl-CoA (R01175, EC 1.3.8.7, 1.3.99.-). Catalysed by acyl-CoA dehydrogenase: MARHY1022, acdA; acyl-CoA dehydrogenase: fadE.
(26) Crotonoyl-CoA <=> (S)-3-Hydroxybutanoyl-CoA. (S)-3-Hydroxybutanoyl-CoA <=> Crotonoyl-CoA + H2O (R03026, EC 4.2.1.17). Catalysed by 3-hydroxyacyl-CoA dehydrogenase / enoyl-CoA hydratase / 3-hydroxybutyryl-CoA epimerase: fadJ; 3-hydroxyacyl-CoA dehydrogenase / enoyl-CoA hydratase / 3-hydroxybutyryl-CoA epimerase / enoyl-CoA isomerase: fadB.
(27) (S)-3-Hydroxybutanoyl-CoA <=> Acetoacetyl-CoA. (S)-3-Hydroxybutanoyl-CoA + NAD+ <=> Acetoacetyl-CoA + NADH + H+ (R01975, EC 1.1.1.35). Catalysed by 3-hydroxyacyl-CoA dehydrogenase / enoyl-CoA hydratase / 3-hydroxybutyryl-CoA epimerase: fadJ; 3-hydroxyacyl-CoA dehydrogenase / enoyl-CoA hydratase / 3-hydroxybutyryl-CoA epimerase / enoyl-CoA isomerase: fadB; 3-hydroxyacyl-CoA dehydrogenase: fadB.
(28) Acetoacetyl-CoA <=> Acetyl-CoA. 2 Acetyl-CoA <=> CoA + Acetoacetyl-CoA (R00238, EC 2.3.1.16, 2.3.1.9). Catalysed by acetyl-CoA C-acetyltransferase: thlA, yfcY, paaJ, atoB, phbA; acetyl-CoA acyltransferase: fadA.

Tetrahydrofolate biosynthesis, GTP => THF (module M00126, complete in this genome)
(1) GTP <=> Formamidopyrimidine nucleoside triphosphate. GTP + H2O <=> Formamidopyrimidine nucleoside triphosphate (R00428, EC 3.5.4.16). Catalysed by GTP cyclohydrolase IA: folE2 (MARHY3687).
(2) Formamidopyrimidine nucleoside triphosphate <=> 2,5-Diaminopyrimidine nucleoside triphosphate. Formamidopyrimidine nucleoside triphosphate + H2O <=> 2,5-Diaminopyrimidine nucleoside triphosphate + Formate (R05046, EC 3.5.4.16). Catalysed by GTP cyclohydrolase IA: folE2.
(3) 2,5-Diaminopyrimidine nucleoside triphosphate <=> 2,5-Diamino-6-(5'-triphosphoryl-3',4'-trihydroxy-2'-oxopentyl)-amino-4-oxopyrimidine (R05048, EC 3.5.4.16). Catalysed by GTP cyclohydrolase IA: folE2.
(4) 2,5-Diamino-6-(5'-triphosphoryl-3',4'-trihydroxy-2'-oxopentyl)-amino-4-oxopyrimidine <=> 7,8-Dihydroneopterin 3'-triphosphate. 7,8-Dihydroneopterin 3'-triphosphate + H2O <=> 2,5-Diamino-6-(5'-triphosphoryl-3',4'-trihydroxy-2'-oxopentyl)-amino-4-oxopyrimidine (R04639, EC 3.5.4.16). Catalysed by GTP cyclohydrolase IA: folE2.
(5) 7,8-Dihydroneopterin 3'-triphosphate <=> Dihydroneopterin phosphate. Reaction R04638. No gene is listed for this step.
(6) Dihydroneopterin phosphate <=> 7,8-Dihydroneopterin. Reaction R04621. No gene is listed for this step.
- Alternative to steps 5-6: 7,8-Dihydroneopterin 3'-triphosphate <=> 7,8-Dihydroneopterin. 7,8-Dihydroneopterin 3'-triphosphate + 3 H2O <=> 7,8-Dihydroneopterin + 3 Orthophosphate (R04620, EC 3.1.3.1). Catalysed by alkaline phosphatase D: phoD (MARHY3513).
(7) 7,8-Dihydroneopterin <=> 6-(Hydroxymethyl)-7,8-dihydropterin. 7,8-Dihydroneopterin <=> Glycolaldehyde + 6-(Hydroxymethyl)-7,8-dihydropterin (R03504, EC 4.1.2.25). Catalysed by 7,8-dihydroneopterin aldolase/epimerase/oxygenase: folB (MARHY0518).
(8) 6-(Hydroxymethyl)-7,8-dihydropterin <=> 6-Hydroxymethyl-7,8-dihydropterin diphosphate. ATP + 6-(Hydroxymethyl)-7,8-dihydropterin <=> AMP + 6-Hydroxymethyl-7,8-dihydropterin diphosphate (R03503, EC 2.7.6.3). Catalysed by 2-amino-4-hydroxy-6-hydroxymethyldihydropteridine diphosphokinase: MARHY0519, folK (MARHY0523).
(9) From the product of step 7: 6-(Hydroxymethyl)-7,8-dihydropterin <=> Dihydropteroate. 6-(Hydroxymethyl)-7,8-dihydropterin + 4-Aminobenzoate <=> Dihydropteroate + H2O (R03066, EC 2.5.1.15). Catalysed by dihydropteroate synthase: folP (MARHY3197).
(10) From the product of step 8: 6-Hydroxymethyl-7,8-dihydropterin diphosphate <=> Dihydropteroate. 6-Hydroxymethyl-7,8-dihydropterin diphosphate + 4-Aminobenzoate <=> Diphosphate + Dihydropteroate (R03067, EC 2.5.1.15). Catalysed by dihydropteroate synthase: folP.
(11) Dihydropteroate <=> Dihydrofolate. ATP + Dihydropteroate + L-Glutamate <=> ADP + Orthophosphate + Dihydrofolate (R02237, EC 6.3.2.12, 6.3.2.17). Catalysed by dihydrofolate synthase / folylpolyglutamate synthase: folC (MARHY1731).
(12) Dihydrofolate <=> Tetrahydrofolate. Tetrahydrofolate + NAD+ <=> Dihydrofolate + NADH + H+ (R00936, EC 1.5.1.3). Catalysed by dihydrofolate reductase: folA (MARHY0815). Alternatively: Tetrahydrofolate + NADP+ <=> Dihydrofolate + NADPH + H+ (R00939, EC 1.5.1.3). Catalysed by dihydrofolate reductase: folA.

De novo purine biosynthesis, PRPP + glutamine => IMP (module M00048, complete in this genome)
(1) 5-Phospho-alpha-D-ribose 1-diphosphate + L-Glutamine <=> 5-Phosphoribosylamine. 5-Phosphoribosylamine + Diphosphate + L-Glutamate <=> L-Glutamine + 5-Phospho-alpha-D-ribose 1-diphosphate + H2O (R01072, EC 2.4.2.14). Catalysed by amidophosphoribosyltransferase: purF (MARHY1734).
(2) 5-Phosphoribosylamine <=> 5'-Phosphoribosylglycinamide. ATP + 5-Phosphoribosylamine + Glycine <=> ADP + Orthophosphate + 5'-Phosphoribosylglycinamide (R04144, EC 6.3.4.13). Catalysed by phosphoribosylamine---glycine ligase: purD (MARHY3334).
(3) 5'-Phosphoribosylglycinamide <=> 5'-Phosphoribosyl-N-formylglycinamide. 10-Formyltetrahydrofolate + 5'-Phosphoribosylglycinamide <=> Tetrahydrofolate + 5'-Phosphoribosyl-N-formylglycinamide (R04325, EC 2.1.2.2). Catalysed by phosphoribosylglycinamide formyltransferase 1: purN (MARHY2342). Alternatively: Formate + ATP + 5'-Phosphoribosylglycinamide <=> ADP + Orthophosphate + 5'-Phosphoribosyl-N-formylglycinamide (R06974, EC 6.3.1.21). Catalysed by phosphoribosylglycinamide formyltransferase 2: purT (MARHY2400).
(4) 5'-Phosphoribosyl-N-formylglycinamide <=> 2-(Formamido)-N1-(5'-phosphoribosyl)acetamidine. ATP + 5'-Phosphoribosyl-N-formylglycinamide + L-Glutamine + H2O <=> ADP + Orthophosphate + 2-(Formamido)-N1-(5'-phosphoribosyl)acetamidine + L-Glutamate (R04463, EC 6.3.5.3). Catalysed by phosphoribosylformylglycinamidine synthase: purL (MARHY2405).
(5) 2-(Formamido)-N1-(5'-phosphoribosyl)acetamidine <=> Aminoimidazole ribotide. ATP + 2-(Formamido)-N1-(5'-phosphoribosyl)acetamidine <=> ADP + Orthophosphate + Aminoimidazole ribotide (R04208, EC 6.3.3.1). Catalysed by phosphoribosylformylglycinamidine cyclo-ligase: purM (MARHY2341).
(6) Aminoimidazole ribotide <=> 5-Carboxyamino-1-(5-phospho-D-ribosyl)imidazole. ATP + Aminoimidazole ribotide + HCO3- <=> ADP + Orthophosphate + 5-Carboxyamino-1-(5-phospho-D-ribosyl)imidazole (R07404, EC 6.3.4.18). Catalysed by 5-(carboxyamino)imidazole ribonucleotide synthase: purK (MARHY1280).
(7) 5-Carboxyamino-1-(5-phospho-D-ribosyl)imidazole <=> 1-(5-Phospho-D-ribosyl)-5-amino-4-imidazolecarboxylate (R07405, EC 5.4.99.18). Catalysed by 5-(carboxyamino)imidazole ribonucleotide mutase: purE (MARHY1281).
(8) 1-(5-Phospho-D-ribosyl)-5-amino-4-imidazolecarboxylate <=> 1-(5'-Phosphoribosyl)-5-amino-4-(N-succinocarboxamide)-imidazole. ATP + 1-(5-Phospho-D-ribosyl)-5-amino-4-imidazolecarboxylate + L-Aspartate <=> ADP + Orthophosphate + 1-(5'-Phosphoribosyl)-5-amino-4-(N-succinocarboxamide)-imidazole (R04591, EC 6.3.2.6). Catalysed by phosphoribosylaminoimidazole-succinocarboxamide synthase: purC (MARHY1606).
(9) 1-(5'-Phosphoribosyl)-5-amino-4-(N-succinocarboxamide)-imidazole <=> 1-(5'-Phosphoribosyl)-5-amino-4-imidazolecarboxamide. 1-(5'-Phosphoribosyl)-5-amino-4-(N-succinocarboxamide)-imidazole <=> Fumarate + 1-(5'-Phosphoribosyl)-5-amino-4-imidazolecarboxamide (R04559, EC 4.3.2.2). Catalysed by adenylosuccinate lyase: purB (MARHY1542).
(10) 1-(5'-Phosphoribosyl)-5-amino-4-imidazolecarboxamide <=> 1-(5'-Phosphoribosyl)-5-formamido-4-imidazolecarboxamide. 10-Formyltetrahydrofolate + 1-(5'-Phosphoribosyl)-5-amino-4-imidazolecarboxamide <=> Tetrahydrofolate + 1-(5'-Phosphoribosyl)-5-formamido-4-imidazolecarboxamide (R04560, EC 2.1.2.3). Catalysed by phosphoribosylaminoimidazolecarboxamide formyltransferase / IMP cyclohydrolase: purH (MARHY3333).
(11) 1-(5'-Phosphoribosyl)-5-formamido-4-imidazolecarboxamide <=> IMP. IMP + H2O <=> 1-(5'-Phosphoribosyl)-5-formamido-4-imidazolecarboxamide (R01127, EC 3.5.4.10). Catalysed by phosphoribosylaminoimidazolecarboxamide formyltransferase / IMP cyclohydrolase: purH.

Citrate cycle (TCA cycle, Krebs cycle) (module M00009, complete in this genome)
(1) Acetyl-CoA + Oxaloacetate <=> Citrate. Citrate + CoA <=> Acetyl-CoA + H2O + Oxaloacetate (R00351, EC 2.3.3.1, 2.3.3.5). Catalysed by citrate synthase: gltA (MARHY2130); 2-methylcitrate synthase: prpC (MARHY1631).
(2) Citrate <=> Isocitrate. Citrate <=> cis-Aconitate + H2O (R01325, EC 4.2.1.3). Catalysed by aconitate hydratase: acnA (MARHY3582); aconitate hydratase 2 / 2-methylisocitrate dehydratase: acnB (MARHY1444). Then: Isocitrate <=> cis-Aconitate + H2O (R01900, EC 4.2.1.3). Catalysed by aconitate hydratase: acnA; aconitate hydratase 2 / 2-methylisocitrate dehydratase: acnB. Alternatively: Citrate <=> Isocitrate (R01324, EC 4.2.1.3). Catalysed by aconitate hydratase: acnA; aconitate hydratase 2 / 2-methylisocitrate dehydratase: acnB.
(3) Isocitrate <=> 2-Oxoglutarate. Isocitrate + NADP+ <=> Oxalosuccinate + NADPH + H+ (R01899, EC 1.1.1.42). Catalysed by isocitrate dehydrogenase: idh (MARHY0078). Then: Oxalosuccinate <=> 2-Oxoglutarate + CO2 (R00268, EC 1.1.1.42). Catalysed by isocitrate dehydrogenase: idh. Alternatively: Isocitrate + NADP+ <=> 2-Oxoglutarate + CO2 + NADPH + H+ (R00267, EC 1.1.1.42). Catalysed by isocitrate dehydrogenase: idh.
(4) 2-Oxoglutarate + Enzyme N6-(lipoyl)lysine => [Dihydrolipoyllysine-residue succinyltransferase] S-succinyldihydrolipoyllysine. 2-Oxoglutarate + Thiamin diphosphate <=> 3-Carboxy-1-hydroxypropyl-ThPP + CO2 (R00621, EC 1.2.4.2). Catalysed by 2-oxoglutarate dehydrogenase E1 component: sucA (MARHY2124). Then: 3-Carboxy-1-hydroxypropyl-ThPP + Enzyme N6-(lipoyl)lysine <=> [Dihydrolipoyllysine-residue succinyltransferase] S-succinyldihydrolipoyllysine + Thiamin diphosphate (R03316, EC 1.2.4.2). Catalysed by 2-oxoglutarate dehydrogenase E1 component: sucA. Alternatively: 2-Oxoglutarate + Enzyme N6-(lipoyl)lysine <=> [Dihydrolipoyllysine-residue succinyltransferase] S-succinyldihydrolipoyllysine + CO2 (R01700, EC 1.2.4.2). Catalysed by 2-oxoglutarate dehydrogenase E1 component: sucA.
(5) [Dihydrolipoyllysine-residue succinyltransferase] S-succinyldihydrolipoyllysine => Succinyl-CoA + Enzyme N6-(dihydrolipoyl)lysine. Succinyl-CoA + Enzyme N6-(dihydrolipoyl)lysine <=> CoA + [Dihydrolipoyllysine-residue succinyltransferase] S-succinyldihydrolipoyllysine (R02570, EC 2.3.1.61). Catalysed by 2-oxoglutarate dehydrogenase E2 component (dihydrolipoamide succinyltransferase): sucB (MARHY2123).
(6) Enzyme N6-(dihydrolipoyl)lysine <=> Enzyme N6-(lipoyl)lysine. Enzyme N6-(dihydrolipoyl)lysine + NAD+ <=> Enzyme N6-(lipoyl)lysine + NADH + H+ (R07618, EC 1.8.1.4). Catalysed by dihydrolipoyl dehydrogenase: MARHY1964, lpd (MARHY2122), MARHY3382.
(7) Succinyl-CoA <=> Succinate. ATP + Succinate + CoA <=> ADP + Orthophosphate + Succinyl-CoA (R00405, EC 6.2.1.5). Catalysed by succinyl-CoA synthetase alpha subunit: sucD (MARHY2120); succinyl-CoA synthetase beta subunit: sucC (MARHY2121).
(8) Succinate <=> Fumarate. Quinone + Succinate <=> Hydroquinone + Fumarate (R02164, EC 1.3.5.1). Catalysed by succinate dehydrogenase flavoprotein subunit: sdhA (MARHY2126); succinate dehydrogenase iron-sulfur subunit: sdhB (MARHY2125); succinate dehydrogenase cytochrome b subunit: sdhC (MARHY2128); succinate dehydrogenase membrane anchor subunit: sdhD (MARHY2127).
(9) Fumarate <=> (S)-Malate. (S)-Malate <=> Fumarate + H2O (R01082, EC 4.2.1.2). Catalysed by fumarate hydratase, class I: fumA (MARHY1265); fumarate hydratase, class II: fumC (MARHY3242).
(10) (S)-Malate <=> Oxaloacetate. (S)-Malate + Quinone <=> Oxaloacetate + Hydroquinone (R00361, EC 1.1.5.4). Catalysed by malate dehydrogenase (quinone): mqo (MARHY0330), mqo (MARHY2008), mqo (MARHY3232).

Valine/isoleucine biosynthesis, pyruvate => valine / 2-oxobutanoate => isoleucine (module M00019, complete in this genome)
(1) Pyruvate <=> (S)-2-Acetolactate. (S)-2-Acetolactate + CO2 <=> 2 Pyruvate (R00226, EC 2.2.1.6). Catalysed by acetolactate synthase I/II/III large subunit: ilvI (MARHY0754), MARHY0901, ilvG (MARHY1178), alsS (MARHY3231); acetolactate synthase I/III small subunit: ilvH (MARHY0755); acetolactate synthase II small subunit: ilvM (MARHY1177).
(2) (S)-2-Acetolactate <=> 3-Hydroxy-3-methyl-2-oxobutanoic acid (R05071, EC 1.1.1.86). Catalysed by ketol-acid reductoisomerase: ilvC (MARHY0756).
(3) 3-Hydroxy-3-methyl-2-oxobutanoic acid => (R)-2,3-Dihydroxy-3-methylbutanoate. (R)-2,3-Dihydroxy-3-methylbutanoate + NADP+ <=> 3-Hydroxy-3-methyl-2-oxobutanoic acid + NADPH + H+ (R04440, EC 1.1.1.86). Catalysed by ketol-acid reductoisomerase: ilvC.
- Alternative to steps 2-3: (S)-2-Acetolactate => (R)-2,3-Dihydroxy-3-methylbutanoate. (R)-2,3-Dihydroxy-3-methylbutanoate + NADP+ <=> (S)-2-Acetolactate + NADPH + H+ (R04439, EC 1.1.1.86). Catalysed by ketol-acid reductoisomerase: ilvC.
(4) (R)-2,3-Dihydroxy-3-methylbutanoate <=> 3-Methyl-2-oxobutanoic acid. (R)-2,3-Dihydroxy-3-methylbutanoate <=> 3-Methyl-2-oxobutanoic acid + H2O (R04441, EC 4.2.1.9). Catalysed by dihydroxy-acid dehydratase: ilvD (MARHY0823), ilvD (MARHY1176).
